One subsystem of SRR9205753.asm1 (Gibbons-Lab/2021_microbiome_course_data), a genome-scale metabolic model of an organism or community that the file does not name: 3 reactions and 3 genes.
The model file names no subsystems; reactions are grouped by the subsystem or pathway that their identifiers have in BiGG, VMH, KEGG or MetaCyc, so a group may be only a fragment of its pathway.

reaction | equation | compartment | EC | gene rule | PMID
Dihydropyrimidinase (dihydrothymine) | 5,6-Dihydrothymine + H2O -> 3-Ureidoisobutyrate + H+ | cytosol | 3.5.2.2 | k141_31_31 | -
Dihydrouracil dehydrogenase (NADP) | 5,6-dihydrouracil + Nicotinamide adenine dinucleotide phosphate <-> H+ + Nicotinamide adenine dinucleotide phosphate - reduced + Uracil | cytosol | 1.3.1.2 | k141_117_5 or (k141_117_5 and k141_43_78) | -
Dihydrothymin dehydrogenase (NADP) | 5,6-Dihydrothymine + Nicotinamide adenine dinucleotide phosphate <-> H+ + Nicotinamide adenine dinucleotide phosphate - reduced + Thymine | cytosol | 1.3.1.2 | k141_117_5 or (k141_117_5 and k141_43_78) | -

Genes: k141_31_31, k141_117_5, k141_43_78

Subsystem: Pyrimidine catabolism